One subsystem of output_orthofinder_from_IAI1 (PaulineGHG/aucomana), a genome-scale metabolic model of an organism or community that the file does not name: 4 reactions and 5 genes.

1. D-arabinose 5-phosphate isomerase
   aldehydo-D-arabinose 5-phosphate ⇌ D-ribulose 5-phosphate  (cytosol)
   Genes: EcHS_A3390

2. 3-deoxy-D-manno-octulosonate 8-phosphate synthase
   D-arabinofuranose 5-phosphate + phosphoenolpyruvate + H2O → 3-deoxy-D-manno-octulosonate 8-phosphate + phosphate  (cytosol)
   Genes: (EcHS_A1942) or (EcHS_A1320)

3. 3-deoxy-D-manno-octulosonate 8-phosphate phosphatase
   3-deoxy-D-manno-octulosonate 8-phosphate + H2O → 3-deoxy-α-D-manno-2-octulosonate + phosphate  (cytosol)
   Genes: EcHS_A3391

4. 3-deoxy-manno-octulosonate cytidylyltransferase
   CTP + 3-deoxy-α-D-manno-2-octulosonate → diphosphate + CMP-3-deoxy-β-D-manno-octulosonate  (cytosol)
   Genes: EcHS_A1025

Subsystem: CMP-3-deoxy-D-manno-octulosonate biosynthesis